One subsystem of AGORA2 Bacteroides vulgatus ERR2230079, a genome-scale metabolic model of Bacteroides vulgatus ERR2230079, version 2.01: 4 reactions and 3 genes.

- Dimethylallyl diphosphate + Isopentenyl diphosphate => Geranyl diphosphate + Diphosphate in the cytosol. Dimethylallyltranstransferase (EC 2.5.1.1), encoded by unknown genes and ERR2230079.contigs.RAST.CDS.377 and unknown gene. Rhea 22411; KEGG R01658; MetaNetX MNXR97512.
- Geranyl diphosphate + Isopentenyl diphosphate => Farnesyl diphosphate + Diphosphate in the cytosol. Geranyltranstransferase (EC 2.5.1.10), encoded by unknown gene and ERR2230079.contigs.RAST.CDS.377 and unknown genes. Rhea 19364; KEGG R02003; MetaNetX MNXR99634.
- Farnesyl diphosphate + Isopentenyl diphosphate => 2-trans,6-trans,10-trans-geranylgeranyl diphosphate(3-) + Diphosphate in the cytosol. Farnesyltranstransferase (EC 2.5.1.29), encoded by ERR2230079.contigs.RAST.CDS.377. MetaNetX MNXR55435.
- Farnesyl diphosphate + Isopentenyl diphosphate => Diphosphate + trans,trans,cis-Geranylgeranyl diphosphate in the cytosol. Farnesyltranstransferase (Trans, Trans, Cis-Geranylgeranyl Diphosphate-Generating) (EC 2.5.1.-), encoded by ERR2230079.contigs.RAST.CDS.808 or ERR2230079.contigs.RAST.CDS.4499. MetaNetX MNXR99666.

Genes: ERR2230079.contigs.RAST.CDS.377, ERR2230079.contigs.RAST.CDS.808, ERR2230079.contigs.RAST.CDS.4499

Subsystem: Cholesterol metabolism